One subsystem of The Consensus Genome-Scale Metabolic Model of Yeast (vttresearch/Comp2GPR), a genome-scale metabolic model of Saccharomyces cerevisiae S288C: 131 reactions and 104 genes (part 2 of 10).

14. isopentenyl diphosphate transport
   isopentenyl diphosphate [cytoplasm] ⇌ isopentenyl diphosphate [mitochondrion]
   Genes: (COX9 [YDL067C] and COX3 [Q0275] and COX12 [YLR038C] and COX13 [YGL191W] and COX2 [Q0250] and COX1 [Q0045] and COX4 [YGL187C]) or (QCR10 [YHR001W-A] and COX3 [Q0275] and COX2 [Q0250]) or (COX3 [Q0275] and COX12 [YLR038C] and COX2 [Q0250] and COX6 [YHR051W] and COX1 [Q0045]) or (COX9 [YDL067C] and COX3 [Q0275] and COX12 [YLR038C] and COX2 [Q0250] and COX8 [YLR395C]) or (COX9 [YDL067C] and COX3 [Q0275] and COX12 [YLR038C] and COX2 [Q0250] and COX7 [YMR256C]) or (COX5A [YNL052W] and COX9 [YDL067C] and COX3 [Q0275] and COX12 [YLR038C] and COX2 [Q0250]) or (DHH1 [YDL160C] and COX3 [Q0275]) or (SSL2 [YIL143C] and RAD3 [YER171W] and COX3 [Q0275] and COX7 [YMR256C]) or (MCM6 [YGL201C] and COX7 [YMR256C] and MCM2 [YBL023C]) or (MCM7 [YBR202W] and COX7 [YMR256C] and MCM2 [YBL023C]) or (DHR2 [YKL078W] and FAL1 [YDR021W]) or (RVB1 [YDR190C] and RVB2 [YPL235W] and SWR1 [YDR334W]) or (INO80 [YGL150C] and RVB1 [YDR190C]) or (COX7 [YMR256C] and MCM3 [YEL032W] and MCM2 [YBL023C]) or (SSL2 [YIL143C] and QCR10 [YHR001W-A] and RAD3 [YER171W]) or (DBP5 [YOR046C] and RAD3 [YER171W]) or (BRR2 [YER172C] and PRP28 [YDR243C]) or (COX6 [YHR051W] and COX9 [YDL067C] and COX12 [YLR038C]) or (COX1 [Q0045] and ATP2 [YJR121W]) or (LHS1 [YKL073W] and KAR2 [YJL034W]) or (COX7 [YMR256C] and MCM5 [YLR274W]) or (COX6 [YHR051W] and AFG2 [YLR397C] and COX12 [YLR038C]) or (MCM4 [YPR019W] and COX7 [YMR256C]) or YND1 [YER005W] or YCF1 [YDR135C] or DED1 [YOR204W] or ENA2 [YDR039C] or DBP3 [YGL078C] or PCA1 [YBR295W] or ENA1 [YDR040C] or CHL1 [YPL008W] or FUN30 [YAL019W] or DBP8 [YHR169W] or YRF1-3 [YGR296W] or DBP1 [YPL119C] or HAS1 [YMR290C] or YLR419W or STE6 [YKL209C] or YRF1-2 [YER190W] or YIL177C or HMI1 [YOL095C] or YLL066C or PRP22 [YER013W] or ROK1 [YGL171W] or STH1 [YIL126W] or SPB4 [YFL002C] or VMA1 [YDL185W] or SPF1 [YEL031W] or SKI2 [YLR398C] or YRF1-5 [YLR467W] or PMA1 [YGL008C] or PMA2 [YPL036W] or PRP43 [YGL120C] or SSB1 [YDL229W] or DRS1 [YLL008W] or CDC48 [YDL126C] or RAD26 [YJR035W] or YJL225C or YRF1-4 [YLR466W] or YPR204W or CCC2 [YDR270W] or DNA2 [YHR164C] or ECM32 [YER176W] or RAD54 [YGL163C] or YRF1-7 [YPL283C] or PMR1 [YGL167C] or HCA4 [YJL033W] or YBT1 [YLL048C] or RRM3 [YHR031C] or YPK9 [YOR291W] or YLL067C or PIF1 [YML061C] or TIF1 [YKR059W] or YRF1-6 [YNL339C] or YRF1-1 [YDR545W] or SLH1 [YGR271W] or TIF2 [YJL138C] or DBP10 [YDL031W] or SSB2 [YNL209W] or YEL077C or SUV3 [YPL029W] or COQ6 [YGR255C] or YML133C or YRF1-8 [YOR396W] or SGS1 [YMR190C] or SUB2 [YDL084W] or DBP6 [YNR038W] or RRP3 [YHR065C] or DBP2 [YNL112W] or HCS1 [YKL017C] or MRH4 [YGL064C] or MSS116 [YDR194C] or ECM16 [YMR128W]
   Evidence: PMID 11583838

15. L-glutamate transport
   L-glutamate [cytoplasm] → L-glutamate [mitochondrion]
   Genes: (COX9 [YDL067C] and COX3 [Q0275] and COX12 [YLR038C] and COX13 [YGL191W] and COX2 [Q0250] and COX1 [Q0045] and COX4 [YGL187C]) or (QCR10 [YHR001W-A] and COX3 [Q0275] and COX2 [Q0250]) or (COX3 [Q0275] and COX12 [YLR038C] and COX2 [Q0250] and COX6 [YHR051W] and COX1 [Q0045]) or (COX9 [YDL067C] and COX3 [Q0275] and COX12 [YLR038C] and COX2 [Q0250] and COX8 [YLR395C]) or (COX9 [YDL067C] and COX3 [Q0275] and COX12 [YLR038C] and COX2 [Q0250] and COX7 [YMR256C]) or (COX5A [YNL052W] and COX9 [YDL067C] and COX3 [Q0275] and COX12 [YLR038C] and COX2 [Q0250]) or (DHH1 [YDL160C] and COX3 [Q0275]) or (SSL2 [YIL143C] and RAD3 [YER171W] and COX3 [Q0275] and COX7 [YMR256C]) or (MCM6 [YGL201C] and COX7 [YMR256C] and MCM2 [YBL023C]) or (MCM7 [YBR202W] and COX7 [YMR256C] and MCM2 [YBL023C]) or (DHR2 [YKL078W] and FAL1 [YDR021W]) or (RVB1 [YDR190C] and RVB2 [YPL235W] and SWR1 [YDR334W]) or (INO80 [YGL150C] and RVB1 [YDR190C]) or (COX7 [YMR256C] and MCM3 [YEL032W] and MCM2 [YBL023C]) or (SSL2 [YIL143C] and QCR10 [YHR001W-A] and RAD3 [YER171W]) or (DBP5 [YOR046C] and RAD3 [YER171W]) or (BRR2 [YER172C] and PRP28 [YDR243C]) or (COX6 [YHR051W] and COX9 [YDL067C] and COX12 [YLR038C]) or (COX1 [Q0045] and ATP2 [YJR121W]) or (LHS1 [YKL073W] and KAR2 [YJL034W]) or (COX7 [YMR256C] and MCM5 [YLR274W]) or (COX6 [YHR051W] and AFG2 [YLR397C] and COX12 [YLR038C]) or (MCM4 [YPR019W] and COX7 [YMR256C]) or YND1 [YER005W] or YCF1 [YDR135C] or DED1 [YOR204W] or ENA2 [YDR039C] or DBP3 [YGL078C] or PCA1 [YBR295W] or ENA1 [YDR040C] or CHL1 [YPL008W] or FUN30 [YAL019W] or DBP8 [YHR169W] or YRF1-3 [YGR296W] or DBP1 [YPL119C] or HAS1 [YMR290C] or YLR419W or STE6 [YKL209C] or YRF1-2 [YER190W] or YIL177C or HMI1 [YOL095C] or YLL066C or PRP22 [YER013W] or ROK1 [YGL171W] or STH1 [YIL126W] or SPB4 [YFL002C] or VMA1 [YDL185W] or SPF1 [YEL031W] or SKI2 [YLR398C] or YRF1-5 [YLR467W] or PMA1 [YGL008C] or PMA2 [YPL036W] or PRP43 [YGL120C] or SSB1 [YDL229W] or DRS1 [YLL008W] or CDC48 [YDL126C] or RAD26 [YJR035W] or YJL225C or YRF1-4 [YLR466W] or YPR204W or CCC2 [YDR270W] or DNA2 [YHR164C] or ECM32 [YER176W] or RAD54 [YGL163C] or YRF1-7 [YPL283C] or PMR1 [YGL167C] or HCA4 [YJL033W] or YBT1 [YLL048C] or RRM3 [YHR031C] or YPK9 [YOR291W] or YLL067C or PIF1 [YML061C] or TIF1 [YKR059W] or YRF1-6 [YNL339C] or YRF1-1 [YDR545W] or SLH1 [YGR271W] or TIF2 [YJL138C] or DBP10 [YDL031W] or SSB2 [YNL209W] or YEL077C or SUV3 [YPL029W] or COQ6 [YGR255C] or YML133C or YRF1-8 [YOR396W] or SGS1 [YMR190C] or SUB2 [YDL084W] or DBP6 [YNR038W] or RRP3 [YHR065C] or DBP2 [YNL112W] or HCS1 [YKL017C] or MRH4 [YGL064C] or MSS116 [YDR194C] or ECM16 [YMR128W]
   Evidence: PMID 14622413

16. L-lactate transport
   (S)-lactate [cytoplasm] ⇌ (S)-lactate [mitochondrion]
   Genes: (COX9 [YDL067C] and COX3 [Q0275] and COX12 [YLR038C] and COX13 [YGL191W] and COX2 [Q0250] and COX1 [Q0045] and COX4 [YGL187C]) or (QCR10 [YHR001W-A] and COX3 [Q0275] and COX2 [Q0250]) or (COX3 [Q0275] and COX12 [YLR038C] and COX2 [Q0250] and COX6 [YHR051W] and COX1 [Q0045]) or (COX9 [YDL067C] and COX3 [Q0275] and COX12 [YLR038C] and COX2 [Q0250] and COX8 [YLR395C]) or (COX9 [YDL067C] and COX3 [Q0275] and COX12 [YLR038C] and COX2 [Q0250] and COX7 [YMR256C]) or (COX5A [YNL052W] and COX9 [YDL067C] and COX3 [Q0275] and COX12 [YLR038C] and COX2 [Q0250]) or (DHH1 [YDL160C] and COX3 [Q0275]) or (SSL2 [YIL143C] and RAD3 [YER171W] and COX3 [Q0275] and COX7 [YMR256C]) or (MCM6 [YGL201C] and COX7 [YMR256C] and MCM2 [YBL023C]) or (MCM7 [YBR202W] and COX7 [YMR256C] and MCM2 [YBL023C]) or (DHR2 [YKL078W] and FAL1 [YDR021W]) or (RVB1 [YDR190C] and RVB2 [YPL235W] and SWR1 [YDR334W]) or (INO80 [YGL150C] and RVB1 [YDR190C]) or (COX7 [YMR256C] and MCM3 [YEL032W] and MCM2 [YBL023C]) or (SSL2 [YIL143C] and QCR10 [YHR001W-A] and RAD3 [YER171W]) or (DBP5 [YOR046C] and RAD3 [YER171W]) or (BRR2 [YER172C] and PRP28 [YDR243C]) or (COX6 [YHR051W] and COX9 [YDL067C] and COX12 [YLR038C]) or (COX1 [Q0045] and ATP2 [YJR121W]) or (LHS1 [YKL073W] and KAR2 [YJL034W]) or (COX7 [YMR256C] and MCM5 [YLR274W]) or (COX6 [YHR051W] and AFG2 [YLR397C] and COX12 [YLR038C]) or (MCM4 [YPR019W] and COX7 [YMR256C]) or YND1 [YER005W] or YCF1 [YDR135C] or DED1 [YOR204W] or ENA2 [YDR039C] or DBP3 [YGL078C] or PCA1 [YBR295W] or ENA1 [YDR040C] or CHL1 [YPL008W] or FUN30 [YAL019W] or DBP8 [YHR169W] or YRF1-3 [YGR296W] or DBP1 [YPL119C] or HAS1 [YMR290C] or YLR419W or STE6 [YKL209C] or YRF1-2 [YER190W] or YIL177C or HMI1 [YOL095C] or YLL066C or PRP22 [YER013W] or ROK1 [YGL171W] or STH1 [YIL126W] or SPB4 [YFL002C] or VMA1 [YDL185W] or SPF1 [YEL031W] or SKI2 [YLR398C] or YRF1-5 [YLR467W] or PMA1 [YGL008C] or PMA2 [YPL036W] or PRP43 [YGL120C] or SSB1 [YDL229W] or DRS1 [YLL008W] or CDC48 [YDL126C] or RAD26 [YJR035W] or YJL225C or YRF1-4 [YLR466W] or YPR204W or CCC2 [YDR270W] or DNA2 [YHR164C] or ECM32 [YER176W] or RAD54 [YGL163C] or YRF1-7 [YPL283C] or PMR1 [YGL167C] or HCA4 [YJL033W] or YBT1 [YLL048C] or RRM3 [YHR031C] or YPK9 [YOR291W] or YLL067C or PIF1 [YML061C] or TIF1 [YKR059W] or YRF1-6 [YNL339C] or YRF1-1 [YDR545W] or SLH1 [YGR271W] or TIF2 [YJL138C] or DBP10 [YDL031W] or SSB2 [YNL209W] or YEL077C or SUV3 [YPL029W] or COQ6 [YGR255C] or YML133C or YRF1-8 [YOR396W] or SGS1 [YMR190C] or SUB2 [YDL084W] or DBP6 [YNR038W] or RRP3 [YHR065C] or DBP2 [YNL112W] or HCS1 [YKL017C] or MRH4 [YGL064C] or MSS116 [YDR194C] or ECM16 [YMR128W]
   Evidence: PMID 17761666

17. NAD transport
   NAD [cytoplasm] → NAD [mitochondrion]
   Evidence: PMID 16291748, 9169870

18. NAD transport
   dAMP [mitochondrion] + NAD [cytoplasm] → dAMP [cytoplasm] + NAD [mitochondrion]
   Evidence: PMID 16291748

19. NAD transport
   AMP [mitochondrion] + NAD [cytoplasm] → AMP [cytoplasm] + NAD [mitochondrion]
   Evidence: PMID 16291748

20. NAD transport
   dGMP [mitochondrion] + NAD [cytoplasm] → dGMP [cytoplasm] + NAD [mitochondrion]
   Evidence: PMID 16291748

21. ornithine transport
   H+ [cytoplasm] + ornithine [mitochondrion] → H+ [mitochondrion] + ornithine [cytoplasm]
   Genes: (COX9 [YDL067C] and COX3 [Q0275] and COX12 [YLR038C] and COX13 [YGL191W] and COX2 [Q0250] and COX1 [Q0045] and COX4 [YGL187C]) or (QCR10 [YHR001W-A] and COX3 [Q0275] and COX2 [Q0250]) or (COX3 [Q0275] and COX12 [YLR038C] and COX2 [Q0250] and COX6 [YHR051W] and COX1 [Q0045]) or (COX9 [YDL067C] and COX3 [Q0275] and COX12 [YLR038C] and COX2 [Q0250] and COX8 [YLR395C]) or (COX9 [YDL067C] and COX3 [Q0275] and COX12 [YLR038C] and COX2 [Q0250] and COX7 [YMR256C]) or (COX5A [YNL052W] and COX9 [YDL067C] and COX3 [Q0275] and COX12 [YLR038C] and COX2 [Q0250]) or (DHH1 [YDL160C] and COX3 [Q0275]) or (SSL2 [YIL143C] and RAD3 [YER171W] and COX3 [Q0275] and COX7 [YMR256C]) or (MCM6 [YGL201C] and COX7 [YMR256C] and MCM2 [YBL023C]) or (MCM7 [YBR202W] and COX7 [YMR256C] and MCM2 [YBL023C]) or (DHR2 [YKL078W] and FAL1 [YDR021W]) or (RVB1 [YDR190C] and RVB2 [YPL235W] and SWR1 [YDR334W]) or (INO80 [YGL150C] and RVB1 [YDR190C]) or (COX7 [YMR256C] and MCM3 [YEL032W] and MCM2 [YBL023C]) or (SSL2 [YIL143C] and QCR10 [YHR001W-A] and RAD3 [YER171W]) or (DBP5 [YOR046C] and RAD3 [YER171W]) or (BRR2 [YER172C] and PRP28 [YDR243C]) or (COX6 [YHR051W] and COX9 [YDL067C] and COX12 [YLR038C]) or (COX1 [Q0045] and ATP2 [YJR121W]) or (LHS1 [YKL073W] and KAR2 [YJL034W]) or (COX7 [YMR256C] and MCM5 [YLR274W]) or (COX6 [YHR051W] and AFG2 [YLR397C] and COX12 [YLR038C]) or (MCM4 [YPR019W] and COX7 [YMR256C]) or YND1 [YER005W] or YCF1 [YDR135C] or DED1 [YOR204W] or ENA2 [YDR039C] or DBP3 [YGL078C] or PCA1 [YBR295W] or ENA1 [YDR040C] or CHL1 [YPL008W] or FUN30 [YAL019W] or DBP8 [YHR169W] or YRF1-3 [YGR296W] or DBP1 [YPL119C] or HAS1 [YMR290C] or YLR419W or STE6 [YKL209C] or YRF1-2 [YER190W] or YIL177C or HMI1 [YOL095C] or YLL066C or PRP22 [YER013W] or ROK1 [YGL171W] or STH1 [YIL126W] or SPB4 [YFL002C] or VMA1 [YDL185W] or SPF1 [YEL031W] or SKI2 [YLR398C] or YRF1-5 [YLR467W] or PMA1 [YGL008C] or PMA2 [YPL036W] or PRP43 [YGL120C] or SSB1 [YDL229W] or DRS1 [YLL008W] or CDC48 [YDL126C] or RAD26 [YJR035W] or YJL225C or YRF1-4 [YLR466W] or YPR204W or CCC2 [YDR270W] or DNA2 [YHR164C] or ECM32 [YER176W] or RAD54 [YGL163C] or YRF1-7 [YPL283C] or PMR1 [YGL167C] or HCA4 [YJL033W] or YBT1 [YLL048C] or RRM3 [YHR031C] or YPK9 [YOR291W] or YLL067C or PIF1 [YML061C] or TIF1 [YKR059W] or YRF1-6 [YNL339C] or YRF1-1 [YDR545W] or SLH1 [YGR271W] or TIF2 [YJL138C] or DBP10 [YDL031W] or SSB2 [YNL209W] or YEL077C or SUV3 [YPL029W] or COQ6 [YGR255C] or YML133C or YRF1-8 [YOR396W] or SGS1 [YMR190C] or SUB2 [YDL084W] or DBP6 [YNR038W] or RRP3 [YHR065C] or DBP2 [YNL112W] or HCS1 [YKL017C] or MRH4 [YGL064C] or MSS116 [YDR194C] or ECM16 [YMR128W]
   Evidence: PMID 10428783

22. oxaloacetate transport
   H+ [cytoplasm] + oxaloacetate [cytoplasm] → H+ [mitochondrion] + oxaloacetate [mitochondrion]
   Genes: (COX9 [YDL067C] and COX3 [Q0275] and COX12 [YLR038C] and COX13 [YGL191W] and COX2 [Q0250] and COX1 [Q0045] and COX4 [YGL187C]) or (QCR10 [YHR001W-A] and COX3 [Q0275] and COX2 [Q0250]) or (COX3 [Q0275] and COX12 [YLR038C] and COX2 [Q0250] and COX6 [YHR051W] and COX1 [Q0045]) or (COX9 [YDL067C] and COX3 [Q0275] and COX12 [YLR038C] and COX2 [Q0250] and COX8 [YLR395C]) or (COX9 [YDL067C] and COX3 [Q0275] and COX12 [YLR038C] and COX2 [Q0250] and COX7 [YMR256C]) or (COX5A [YNL052W] and COX9 [YDL067C] and COX3 [Q0275] and COX12 [YLR038C] and COX2 [Q0250]) or (DHH1 [YDL160C] and COX3 [Q0275]) or (SSL2 [YIL143C] and RAD3 [YER171W] and COX3 [Q0275] and COX7 [YMR256C]) or (MCM6 [YGL201C] and COX7 [YMR256C] and MCM2 [YBL023C]) or (MCM7 [YBR202W] and COX7 [YMR256C] and MCM2 [YBL023C]) or (DHR2 [YKL078W] and FAL1 [YDR021W]) or (RVB1 [YDR190C] and RVB2 [YPL235W] and SWR1 [YDR334W]) or (INO80 [YGL150C] and RVB1 [YDR190C]) or (COX7 [YMR256C] and MCM3 [YEL032W] and MCM2 [YBL023C]) or (SSL2 [YIL143C] and QCR10 [YHR001W-A] and RAD3 [YER171W]) or (DBP5 [YOR046C] and RAD3 [YER171W]) or (BRR2 [YER172C] and PRP28 [YDR243C]) or (COX6 [YHR051W] and COX9 [YDL067C] and COX12 [YLR038C]) or (COX1 [Q0045] and ATP2 [YJR121W]) or (LHS1 [YKL073W] and KAR2 [YJL034W]) or (COX7 [YMR256C] and MCM5 [YLR274W]) or (COX6 [YHR051W] and AFG2 [YLR397C] and COX12 [YLR038C]) or (MCM4 [YPR019W] and COX7 [YMR256C]) or YND1 [YER005W] or YCF1 [YDR135C] or DED1 [YOR204W] or ENA2 [YDR039C] or DBP3 [YGL078C] or PCA1 [YBR295W] or ENA1 [YDR040C] or CHL1 [YPL008W] or FUN30 [YAL019W] or DBP8 [YHR169W] or YRF1-3 [YGR296W] or DBP1 [YPL119C] or HAS1 [YMR290C] or YLR419W or STE6 [YKL209C] or YRF1-2 [YER190W] or YIL177C or HMI1 [YOL095C] or YLL066C or PRP22 [YER013W] or ROK1 [YGL171W] or STH1 [YIL126W] or SPB4 [YFL002C] or VMA1 [YDL185W] or SPF1 [YEL031W] or SKI2 [YLR398C] or YRF1-5 [YLR467W] or PMA1 [YGL008C] or PMA2 [YPL036W] or PRP43 [YGL120C] or SSB1 [YDL229W] or DRS1 [YLL008W] or CDC48 [YDL126C] or RAD26 [YJR035W] or YJL225C or YRF1-4 [YLR466W] or YPR204W or CCC2 [YDR270W] or DNA2 [YHR164C] or ECM32 [YER176W] or RAD54 [YGL163C] or YRF1-7 [YPL283C] or PMR1 [YGL167C] or HCA4 [YJL033W] or YBT1 [YLL048C] or RRM3 [YHR031C] or YPK9 [YOR291W] or YLL067C or PIF1 [YML061C] or TIF1 [YKR059W] or YRF1-6 [YNL339C] or YRF1-1 [YDR545W] or SLH1 [YGR271W] or TIF2 [YJL138C] or DBP10 [YDL031W] or SSB2 [YNL209W] or YEL077C or SUV3 [YPL029W] or COQ6 [YGR255C] or YML133C or YRF1-8 [YOR396W] or SGS1 [YMR190C] or SUB2 [YDL084W] or DBP6 [YNR038W] or RRP3 [YHR065C] or DBP2 [YNL112W] or HCS1 [YKL017C] or MRH4 [YGL064C] or MSS116 [YDR194C] or ECM16 [YMR128W]

23. pentaprenyl diphosphate transport
   pentaprenyl diphosphate [cytoplasm] ⇌ pentaprenyl diphosphate [mitochondrion]
   Genes: (COX9 [YDL067C] and COX3 [Q0275] and COX12 [YLR038C] and COX13 [YGL191W] and COX2 [Q0250] and COX1 [Q0045] and COX4 [YGL187C]) or (QCR10 [YHR001W-A] and COX3 [Q0275] and COX2 [Q0250]) or (COX3 [Q0275] and COX12 [YLR038C] and COX2 [Q0250] and COX6 [YHR051W] and COX1 [Q0045]) or (COX9 [YDL067C] and COX3 [Q0275] and COX12 [YLR038C] and COX2 [Q0250] and COX8 [YLR395C]) or (COX9 [YDL067C] and COX3 [Q0275] and COX12 [YLR038C] and COX2 [Q0250] and COX7 [YMR256C]) or (COX5A [YNL052W] and COX9 [YDL067C] and COX3 [Q0275] and COX12 [YLR038C] and COX2 [Q0250]) or (DHH1 [YDL160C] and COX3 [Q0275]) or (SSL2 [YIL143C] and RAD3 [YER171W] and COX3 [Q0275] and COX7 [YMR256C]) or (MCM6 [YGL201C] and COX7 [YMR256C] and MCM2 [YBL023C]) or (MCM7 [YBR202W] and COX7 [YMR256C] and MCM2 [YBL023C]) or (DHR2 [YKL078W] and FAL1 [YDR021W]) or (RVB1 [YDR190C] and RVB2 [YPL235W] and SWR1 [YDR334W]) or (INO80 [YGL150C] and RVB1 [YDR190C]) or (COX7 [YMR256C] and MCM3 [YEL032W] and MCM2 [YBL023C]) or (SSL2 [YIL143C] and QCR10 [YHR001W-A] and RAD3 [YER171W]) or (DBP5 [YOR046C] and RAD3 [YER171W]) or (BRR2 [YER172C] and PRP28 [YDR243C]) or (COX6 [YHR051W] and COX9 [YDL067C] and COX12 [YLR038C]) or (COX1 [Q0045] and ATP2 [YJR121W]) or (LHS1 [YKL073W] and KAR2 [YJL034W]) or (COX7 [YMR256C] and MCM5 [YLR274W]) or (COX6 [YHR051W] and AFG2 [YLR397C] and COX12 [YLR038C]) or (MCM4 [YPR019W] and COX7 [YMR256C]) or YND1 [YER005W] or YCF1 [YDR135C] or DED1 [YOR204W] or ENA2 [YDR039C] or DBP3 [YGL078C] or PCA1 [YBR295W] or ENA1 [YDR040C] or CHL1 [YPL008W] or FUN30 [YAL019W] or DBP8 [YHR169W] or YRF1-3 [YGR296W] or DBP1 [YPL119C] or HAS1 [YMR290C] or YLR419W or STE6 [YKL209C] or YRF1-2 [YER190W] or YIL177C or HMI1 [YOL095C] or YLL066C or PRP22 [YER013W] or ROK1 [YGL171W] or STH1 [YIL126W] or SPB4 [YFL002C] or VMA1 [YDL185W] or SPF1 [YEL031W] or SKI2 [YLR398C] or YRF1-5 [YLR467W] or PMA1 [YGL008C] or PMA2 [YPL036W] or PRP43 [YGL120C] or SSB1 [YDL229W] or DRS1 [YLL008W] or CDC48 [YDL126C] or RAD26 [YJR035W] or YJL225C or YRF1-4 [YLR466W] or YPR204W or CCC2 [YDR270W] or DNA2 [YHR164C] or ECM32 [YER176W] or RAD54 [YGL163C] or YRF1-7 [YPL283C] or PMR1 [YGL167C] or HCA4 [YJL033W] or YBT1 [YLL048C] or RRM3 [YHR031C] or YPK9 [YOR291W] or YLL067C or PIF1 [YML061C] or TIF1 [YKR059W] or YRF1-6 [YNL339C] or YRF1-1 [YDR545W] or SLH1 [YGR271W] or TIF2 [YJL138C] or DBP10 [YDL031W] or SSB2 [YNL209W] or YEL077C or SUV3 [YPL029W] or COQ6 [YGR255C] or YML133C or YRF1-8 [YOR396W] or SGS1 [YMR190C] or SUB2 [YDL084W] or DBP6 [YNR038W] or RRP3 [YHR065C] or DBP2 [YNL112W] or HCS1 [YKL017C] or MRH4 [YGL064C] or MSS116 [YDR194C] or ECM16 [YMR128W]
   Evidence: PMID 11583838

24. phosphate transport
   H+ [cytoplasm] + phosphate [cytoplasm] → H+ [mitochondrion] + phosphate [mitochondrion]
   Genes: (COX9 [YDL067C] and COX3 [Q0275] and COX12 [YLR038C] and COX13 [YGL191W] and COX2 [Q0250] and COX1 [Q0045] and COX4 [YGL187C]) or (QCR10 [YHR001W-A] and COX3 [Q0275] and COX2 [Q0250]) or (COX3 [Q0275] and COX12 [YLR038C] and COX2 [Q0250] and COX6 [YHR051W] and COX1 [Q0045]) or (COX9 [YDL067C] and COX3 [Q0275] and COX12 [YLR038C] and COX2 [Q0250] and COX8 [YLR395C]) or (COX9 [YDL067C] and COX3 [Q0275] and COX12 [YLR038C] and COX2 [Q0250] and COX7 [YMR256C]) or (COX5A [YNL052W] and COX9 [YDL067C] and COX3 [Q0275] and COX12 [YLR038C] and COX2 [Q0250]) or (DHH1 [YDL160C] and COX3 [Q0275]) or (SSL2 [YIL143C] and RAD3 [YER171W] and COX3 [Q0275] and COX7 [YMR256C]) or (MCM6 [YGL201C] and COX7 [YMR256C] and MCM2 [YBL023C]) or (MCM7 [YBR202W] and COX7 [YMR256C] and MCM2 [YBL023C]) or (DHR2 [YKL078W] and FAL1 [YDR021W]) or (RVB1 [YDR190C] and RVB2 [YPL235W] and SWR1 [YDR334W]) or (INO80 [YGL150C] and RVB1 [YDR190C]) or (COX7 [YMR256C] and MCM3 [YEL032W] and MCM2 [YBL023C]) or (SSL2 [YIL143C] and QCR10 [YHR001W-A] and RAD3 [YER171W]) or (DBP5 [YOR046C] and RAD3 [YER171W]) or (BRR2 [YER172C] and PRP28 [YDR243C]) or (COX6 [YHR051W] and COX9 [YDL067C] and COX12 [YLR038C]) or (COX1 [Q0045] and ATP2 [YJR121W]) or (LHS1 [YKL073W] and KAR2 [YJL034W]) or (COX7 [YMR256C] and MCM5 [YLR274W]) or (COX6 [YHR051W] and AFG2 [YLR397C] and COX12 [YLR038C]) or (MCM4 [YPR019W] and COX7 [YMR256C]) or YND1 [YER005W] or YCF1 [YDR135C] or DED1 [YOR204W] or ENA2 [YDR039C] or DBP3 [YGL078C] or PCA1 [YBR295W] or ENA1 [YDR040C] or CHL1 [YPL008W] or FUN30 [YAL019W] or DBP8 [YHR169W] or YRF1-3 [YGR296W] or DBP1 [YPL119C] or HAS1 [YMR290C] or YLR419W or STE6 [YKL209C] or YRF1-2 [YER190W] or YIL177C or HMI1 [YOL095C] or YLL066C or PRP22 [YER013W] or ROK1 [YGL171W] or STH1 [YIL126W] or SPB4 [YFL002C] or VMA1 [YDL185W] or SPF1 [YEL031W] or SKI2 [YLR398C] or YRF1-5 [YLR467W] or PMA1 [YGL008C] or PMA2 [YPL036W] or PRP43 [YGL120C] or SSB1 [YDL229W] or DRS1 [YLL008W] or CDC48 [YDL126C] or RAD26 [YJR035W] or YJL225C or YRF1-4 [YLR466W] or YPR204W or CCC2 [YDR270W] or DNA2 [YHR164C] or ECM32 [YER176W] or RAD54 [YGL163C] or YRF1-7 [YPL283C] or PMR1 [YGL167C] or HCA4 [YJL033W] or YBT1 [YLL048C] or RRM3 [YHR031C] or YPK9 [YOR291W] or YLL067C or PIF1 [YML061C] or TIF1 [YKR059W] or YRF1-6 [YNL339C] or YRF1-1 [YDR545W] or SLH1 [YGR271W] or TIF2 [YJL138C] or DBP10 [YDL031W] or SSB2 [YNL209W] or YEL077C or SUV3 [YPL029W] or COQ6 [YGR255C] or YML133C or YRF1-8 [YOR396W] or SGS1 [YMR190C] or SUB2 [YDL084W] or DBP6 [YNR038W] or RRP3 [YHR065C] or DBP2 [YNL112W] or HCS1 [YKL017C] or MRH4 [YGL064C] or MSS116 [YDR194C] or ECM16 [YMR128W]

25. S-adenosyl-L-methionine transport
   S-adenosyl-L-methionine [cytoplasm] ⇌ S-adenosyl-L-methionine [mitochondrion]
   Genes: (COX9 [YDL067C] and COX3 [Q0275] and COX12 [YLR038C] and COX13 [YGL191W] and COX2 [Q0250] and COX1 [Q0045] and COX4 [YGL187C]) or (QCR10 [YHR001W-A] and COX3 [Q0275] and COX2 [Q0250]) or (COX3 [Q0275] and COX12 [YLR038C] and COX2 [Q0250] and COX6 [YHR051W] and COX1 [Q0045]) or (COX9 [YDL067C] and COX3 [Q0275] and COX12 [YLR038C] and COX2 [Q0250] and COX8 [YLR395C]) or (COX9 [YDL067C] and COX3 [Q0275] and COX12 [YLR038C] and COX2 [Q0250] and COX7 [YMR256C]) or (COX5A [YNL052W] and COX9 [YDL067C] and COX3 [Q0275] and COX12 [YLR038C] and COX2 [Q0250]) or (DHH1 [YDL160C] and COX3 [Q0275]) or (SSL2 [YIL143C] and RAD3 [YER171W] and COX3 [Q0275] and COX7 [YMR256C]) or (MCM6 [YGL201C] and COX7 [YMR256C] and MCM2 [YBL023C]) or (MCM7 [YBR202W] and COX7 [YMR256C] and MCM2 [YBL023C]) or (DHR2 [YKL078W] and FAL1 [YDR021W]) or (RVB1 [YDR190C] and RVB2 [YPL235W] and SWR1 [YDR334W]) or (INO80 [YGL150C] and RVB1 [YDR190C]) or (COX7 [YMR256C] and MCM3 [YEL032W] and MCM2 [YBL023C]) or (SSL2 [YIL143C] and QCR10 [YHR001W-A] and RAD3 [YER171W]) or (DBP5 [YOR046C] and RAD3 [YER171W]) or (BRR2 [YER172C] and PRP28 [YDR243C]) or (COX6 [YHR051W] and COX9 [YDL067C] and COX12 [YLR038C]) or (COX1 [Q0045] and ATP2 [YJR121W]) or (LHS1 [YKL073W] and KAR2 [YJL034W]) or (COX7 [YMR256C] and MCM5 [YLR274W]) or (COX6 [YHR051W] and AFG2 [YLR397C] and COX12 [YLR038C]) or (MCM4 [YPR019W] and COX7 [YMR256C]) or YND1 [YER005W] or YCF1 [YDR135C] or DED1 [YOR204W] or ENA2 [YDR039C] or DBP3 [YGL078C] or PCA1 [YBR295W] or ENA1 [YDR040C] or CHL1 [YPL008W] or FUN30 [YAL019W] or DBP8 [YHR169W] or YRF1-3 [YGR296W] or DBP1 [YPL119C] or HAS1 [YMR290C] or YLR419W or STE6 [YKL209C] or YRF1-2 [YER190W] or YIL177C or HMI1 [YOL095C] or YLL066C or PRP22 [YER013W] or ROK1 [YGL171W] or STH1 [YIL126W] or SPB4 [YFL002C] or VMA1 [YDL185W] or SPF1 [YEL031W] or SKI2 [YLR398C] or YRF1-5 [YLR467W] or PMA1 [YGL008C] or PMA2 [YPL036W] or PRP43 [YGL120C] or SSB1 [YDL229W] or DRS1 [YLL008W] or CDC48 [YDL126C] or RAD26 [YJR035W] or YJL225C or YRF1-4 [YLR466W] or YPR204W or CCC2 [YDR270W] or DNA2 [YHR164C] or ECM32 [YER176W] or RAD54 [YGL163C] or YRF1-7 [YPL283C] or PMR1 [YGL167C] or HCA4 [YJL033W] or YBT1 [YLL048C] or RRM3 [YHR031C] or YPK9 [YOR291W] or YLL067C or PIF1 [YML061C] or TIF1 [YKR059W] or YRF1-6 [YNL339C] or YRF1-1 [YDR545W] or SLH1 [YGR271W] or TIF2 [YJL138C] or DBP10 [YDL031W] or SSB2 [YNL209W] or YEL077C or SUV3 [YPL029W] or COQ6 [YGR255C] or YML133C or YRF1-8 [YOR396W] or SGS1 [YMR190C] or SUB2 [YDL084W] or DBP6 [YNR038W] or RRP3 [YHR065C] or DBP2 [YNL112W] or HCS1 [YKL017C] or MRH4 [YGL064C] or MSS116 [YDR194C] or ECM16 [YMR128W]
   Evidence: PMID 14609944

26. succinate transport
   phosphate [mitochondrion] + succinate [cytoplasm] → phosphate [cytoplasm] + succinate [mitochondrion]
   Genes: (COX9 [YDL067C] and COX3 [Q0275] and COX12 [YLR038C] and COX13 [YGL191W] and COX2 [Q0250] and COX1 [Q0045] and COX4 [YGL187C]) or (QCR10 [YHR001W-A] and COX3 [Q0275] and COX2 [Q0250]) or (COX3 [Q0275] and COX12 [YLR038C] and COX2 [Q0250] and COX6 [YHR051W] and COX1 [Q0045]) or (COX9 [YDL067C] and COX3 [Q0275] and COX12 [YLR038C] and COX2 [Q0250] and COX8 [YLR395C]) or (COX9 [YDL067C] and COX3 [Q0275] and COX12 [YLR038C] and COX2 [Q0250] and COX7 [YMR256C]) or (COX5A [YNL052W] and COX9 [YDL067C] and COX3 [Q0275] and COX12 [YLR038C] and COX2 [Q0250]) or (DHH1 [YDL160C] and COX3 [Q0275]) or (SSL2 [YIL143C] and RAD3 [YER171W] and COX3 [Q0275] and COX7 [YMR256C]) or (MCM6 [YGL201C] and COX7 [YMR256C] and MCM2 [YBL023C]) or (MCM7 [YBR202W] and COX7 [YMR256C] and MCM2 [YBL023C]) or (DHR2 [YKL078W] and FAL1 [YDR021W]) or (RVB1 [YDR190C] and RVB2 [YPL235W] and SWR1 [YDR334W]) or (INO80 [YGL150C] and RVB1 [YDR190C]) or (COX7 [YMR256C] and MCM3 [YEL032W] and MCM2 [YBL023C]) or (SSL2 [YIL143C] and QCR10 [YHR001W-A] and RAD3 [YER171W]) or (DBP5 [YOR046C] and RAD3 [YER171W]) or (BRR2 [YER172C] and PRP28 [YDR243C]) or (COX6 [YHR051W] and COX9 [YDL067C] and COX12 [YLR038C]) or (COX1 [Q0045] and ATP2 [YJR121W]) or (LHS1 [YKL073W] and KAR2 [YJL034W]) or (COX7 [YMR256C] and MCM5 [YLR274W]) or (COX6 [YHR051W] and AFG2 [YLR397C] and COX12 [YLR038C]) or (MCM4 [YPR019W] and COX7 [YMR256C]) or YND1 [YER005W] or YCF1 [YDR135C] or DED1 [YOR204W] or ENA2 [YDR039C] or DBP3 [YGL078C] or PCA1 [YBR295W] or ENA1 [YDR040C] or CHL1 [YPL008W] or FUN30 [YAL019W] or DBP8 [YHR169W] or YRF1-3 [YGR296W] or DBP1 [YPL119C] or HAS1 [YMR290C] or YLR419W or STE6 [YKL209C] or YRF1-2 [YER190W] or YIL177C or HMI1 [YOL095C] or YLL066C or PRP22 [YER013W] or ROK1 [YGL171W] or STH1 [YIL126W] or SPB4 [YFL002C] or VMA1 [YDL185W] or SPF1 [YEL031W] or SKI2 [YLR398C] or YRF1-5 [YLR467W] or PMA1 [YGL008C] or PMA2 [YPL036W] or PRP43 [YGL120C] or SSB1 [YDL229W] or DRS1 [YLL008W] or CDC48 [YDL126C] or RAD26 [YJR035W] or YJL225C or YRF1-4 [YLR466W] or YPR204W or CCC2 [YDR270W] or DNA2 [YHR164C] or ECM32 [YER176W] or RAD54 [YGL163C] or YRF1-7 [YPL283C] or PMR1 [YGL167C] or HCA4 [YJL033W] or YBT1 [YLL048C] or RRM3 [YHR031C] or YPK9 [YOR291W] or YLL067C or PIF1 [YML061C] or TIF1 [YKR059W] or YRF1-6 [YNL339C] or YRF1-1 [YDR545W] or SLH1 [YGR271W] or TIF2 [YJL138C] or DBP10 [YDL031W] or SSB2 [YNL209W] or YEL077C or SUV3 [YPL029W] or COQ6 [YGR255C] or YML133C or YRF1-8 [YOR396W] or SGS1 [YMR190C] or SUB2 [YDL084W] or DBP6 [YNR038W] or RRP3 [YHR065C] or DBP2 [YNL112W] or HCS1 [YKL017C] or MRH4 [YGL064C] or MSS116 [YDR194C] or ECM16 [YMR128W]

27. succinate-fumarate transport
   fumarate [mitochondrion] + succinate [cytoplasm] → fumarate [cytoplasm] + succinate [mitochondrion]
   Genes: (COX9 [YDL067C] and COX3 [Q0275] and COX12 [YLR038C] and COX13 [YGL191W] and COX2 [Q0250] and COX1 [Q0045] and COX4 [YGL187C]) or (QCR10 [YHR001W-A] and COX3 [Q0275] and COX2 [Q0250]) or (COX3 [Q0275] and COX12 [YLR038C] and COX2 [Q0250] and COX6 [YHR051W] and COX1 [Q0045]) or (COX9 [YDL067C] and COX3 [Q0275] and COX12 [YLR038C] and COX2 [Q0250] and COX8 [YLR395C]) or (COX9 [YDL067C] and COX3 [Q0275] and COX12 [YLR038C] and COX2 [Q0250] and COX7 [YMR256C]) or (COX5A [YNL052W] and COX9 [YDL067C] and COX3 [Q0275] and COX12 [YLR038C] and COX2 [Q0250]) or (DHH1 [YDL160C] and COX3 [Q0275]) or (SSL2 [YIL143C] and RAD3 [YER171W] and COX3 [Q0275] and COX7 [YMR256C]) or (MCM6 [YGL201C] and COX7 [YMR256C] and MCM2 [YBL023C]) or (MCM7 [YBR202W] and COX7 [YMR256C] and MCM2 [YBL023C]) or (DHR2 [YKL078W] and FAL1 [YDR021W]) or (RVB1 [YDR190C] and RVB2 [YPL235W] and SWR1 [YDR334W]) or (INO80 [YGL150C] and RVB1 [YDR190C]) or (COX7 [YMR256C] and MCM3 [YEL032W] and MCM2 [YBL023C]) or (SSL2 [YIL143C] and QCR10 [YHR001W-A] and RAD3 [YER171W]) or (DBP5 [YOR046C] and RAD3 [YER171W]) or (BRR2 [YER172C] and PRP28 [YDR243C]) or (COX6 [YHR051W] and COX9 [YDL067C] and COX12 [YLR038C]) or (COX1 [Q0045] and ATP2 [YJR121W]) or (LHS1 [YKL073W] and KAR2 [YJL034W]) or (COX7 [YMR256C] and MCM5 [YLR274W]) or (COX6 [YHR051W] and AFG2 [YLR397C] and COX12 [YLR038C]) or (MCM4 [YPR019W] and COX7 [YMR256C]) or YND1 [YER005W] or YCF1 [YDR135C] or DED1 [YOR204W] or ENA2 [YDR039C] or DBP3 [YGL078C] or PCA1 [YBR295W] or ENA1 [YDR040C] or CHL1 [YPL008W] or FUN30 [YAL019W] or DBP8 [YHR169W] or YRF1-3 [YGR296W] or DBP1 [YPL119C] or HAS1 [YMR290C] or YLR419W or STE6 [YKL209C] or YRF1-2 [YER190W] or YIL177C or HMI1 [YOL095C] or YLL066C or PRP22 [YER013W] or ROK1 [YGL171W] or STH1 [YIL126W] or SPB4 [YFL002C] or VMA1 [YDL185W] or SPF1 [YEL031W] or SKI2 [YLR398C] or YRF1-5 [YLR467W] or PMA1 [YGL008C] or PMA2 [YPL036W] or PRP43 [YGL120C] or SSB1 [YDL229W] or DRS1 [YLL008W] or CDC48 [YDL126C] or RAD26 [YJR035W] or YJL225C or YRF1-4 [YLR466W] or YPR204W or CCC2 [YDR270W] or DNA2 [YHR164C] or ECM32 [YER176W] or RAD54 [YGL163C] or YRF1-7 [YPL283C] or PMR1 [YGL167C] or HCA4 [YJL033W] or YBT1 [YLL048C] or RRM3 [YHR031C] or YPK9 [YOR291W] or YLL067C or PIF1 [YML061C] or TIF1 [YKR059W] or YRF1-6 [YNL339C] or YRF1-1 [YDR545W] or SLH1 [YGR271W] or TIF2 [YJL138C] or DBP10 [YDL031W] or SSB2 [YNL209W] or YEL077C or SUV3 [YPL029W] or COQ6 [YGR255C] or YML133C or YRF1-8 [YOR396W] or SGS1 [YMR190C] or SUB2 [YDL084W] or DBP6 [YNR038W] or RRP3 [YHR065C] or DBP2 [YNL112W] or HCS1 [YKL017C] or MRH4 [YGL064C] or MSS116 [YDR194C] or ECM16 [YMR128W]
   Evidence: PMID 9395087

28. thiamine diphosphate transport
   TDP [cytoplasm] → TDP [mitochondrion]
   Genes: (COX9 [YDL067C] and COX3 [Q0275] and COX12 [YLR038C] and COX13 [YGL191W] and COX2 [Q0250] and COX1 [Q0045] and COX4 [YGL187C]) or (QCR10 [YHR001W-A] and COX3 [Q0275] and COX2 [Q0250]) or (COX3 [Q0275] and COX12 [YLR038C] and COX2 [Q0250] and COX6 [YHR051W] and COX1 [Q0045]) or (COX9 [YDL067C] and COX3 [Q0275] and COX12 [YLR038C] and COX2 [Q0250] and COX8 [YLR395C]) or (COX9 [YDL067C] and COX3 [Q0275] and COX12 [YLR038C] and COX2 [Q0250] and COX7 [YMR256C]) or (COX5A [YNL052W] and COX9 [YDL067C] and COX3 [Q0275] and COX12 [YLR038C] and COX2 [Q0250]) or (DHH1 [YDL160C] and COX3 [Q0275]) or (SSL2 [YIL143C] and RAD3 [YER171W] and COX3 [Q0275] and COX7 [YMR256C]) or (MCM6 [YGL201C] and COX7 [YMR256C] and MCM2 [YBL023C]) or (MCM7 [YBR202W] and COX7 [YMR256C] and MCM2 [YBL023C]) or (DHR2 [YKL078W] and FAL1 [YDR021W]) or (RVB1 [YDR190C] and RVB2 [YPL235W] and SWR1 [YDR334W]) or (INO80 [YGL150C] and RVB1 [YDR190C]) or (COX7 [YMR256C] and MCM3 [YEL032W] and MCM2 [YBL023C]) or (SSL2 [YIL143C] and QCR10 [YHR001W-A] and RAD3 [YER171W]) or (DBP5 [YOR046C] and RAD3 [YER171W]) or (BRR2 [YER172C] and PRP28 [YDR243C]) or (COX6 [YHR051W] and COX9 [YDL067C] and COX12 [YLR038C]) or (COX1 [Q0045] and ATP2 [YJR121W]) or (LHS1 [YKL073W] and KAR2 [YJL034W]) or (COX7 [YMR256C] and MCM5 [YLR274W]) or (COX6 [YHR051W] and AFG2 [YLR397C] and COX12 [YLR038C]) or (MCM4 [YPR019W] and COX7 [YMR256C]) or YND1 [YER005W] or YCF1 [YDR135C] or DED1 [YOR204W] or ENA2 [YDR039C] or DBP3 [YGL078C] or PCA1 [YBR295W] or ENA1 [YDR040C] or CHL1 [YPL008W] or FUN30 [YAL019W] or DBP8 [YHR169W] or YRF1-3 [YGR296W] or DBP1 [YPL119C] or HAS1 [YMR290C] or YLR419W or STE6 [YKL209C] or YRF1-2 [YER190W] or YIL177C or HMI1 [YOL095C] or YLL066C or PRP22 [YER013W] or ROK1 [YGL171W] or STH1 [YIL126W] or SPB4 [YFL002C] or VMA1 [YDL185W] or SPF1 [YEL031W] or SKI2 [YLR398C] or YRF1-5 [YLR467W] or PMA1 [YGL008C] or PMA2 [YPL036W] or PRP43 [YGL120C] or SSB1 [YDL229W] or DRS1 [YLL008W] or CDC48 [YDL126C] or RAD26 [YJR035W] or YJL225C or YRF1-4 [YLR466W] or YPR204W or CCC2 [YDR270W] or DNA2 [YHR164C] or ECM32 [YER176W] or RAD54 [YGL163C] or YRF1-7 [YPL283C] or PMR1 [YGL167C] or HCA4 [YJL033W] or YBT1 [YLL048C] or RRM3 [YHR031C] or YPK9 [YOR291W] or YLL067C or PIF1 [YML061C] or TIF1 [YKR059W] or YRF1-6 [YNL339C] or YRF1-1 [YDR545W] or SLH1 [YGR271W] or TIF2 [YJL138C] or DBP10 [YDL031W] or SSB2 [YNL209W] or YEL077C or SUV3 [YPL029W] or COQ6 [YGR255C] or YML133C or YRF1-8 [YOR396W] or SGS1 [YMR190C] or SUB2 [YDL084W] or DBP6 [YNR038W] or RRP3 [YHR065C] or DBP2 [YNL112W] or HCS1 [YKL017C] or MRH4 [YGL064C] or MSS116 [YDR194C] or ECM16 [YMR128W]
   Evidence: PMID 12411483

29. UTP transport
   FMN [mitochondrion] + H+ [cytoplasm] + UMP [mitochondrion] + UTP [cytoplasm] → FMN [cytoplasm] + H+ [mitochondrion] + UMP [cytoplasm] + UTP [mitochondrion]
   Genes: (COX9 [YDL067C] and COX3 [Q0275] and COX12 [YLR038C] and COX13 [YGL191W] and COX2 [Q0250] and COX1 [Q0045] and COX4 [YGL187C]) or (QCR10 [YHR001W-A] and COX3 [Q0275] and COX2 [Q0250]) or (COX3 [Q0275] and COX12 [YLR038C] and COX2 [Q0250] and COX6 [YHR051W] and COX1 [Q0045]) or (COX9 [YDL067C] and COX3 [Q0275] and COX12 [YLR038C] and COX2 [Q0250] and COX8 [YLR395C]) or (COX9 [YDL067C] and COX3 [Q0275] and COX12 [YLR038C] and COX2 [Q0250] and COX7 [YMR256C]) or (COX5A [YNL052W] and COX9 [YDL067C] and COX3 [Q0275] and COX12 [YLR038C] and COX2 [Q0250]) or (DHH1 [YDL160C] and COX3 [Q0275]) or (SSL2 [YIL143C] and RAD3 [YER171W] and COX3 [Q0275] and COX7 [YMR256C]) or (MCM6 [YGL201C] and COX7 [YMR256C] and MCM2 [YBL023C]) or (MCM7 [YBR202W] and COX7 [YMR256C] and MCM2 [YBL023C]) or (DHR2 [YKL078W] and FAL1 [YDR021W]) or (RVB1 [YDR190C] and RVB2 [YPL235W] and SWR1 [YDR334W]) or (INO80 [YGL150C] and RVB1 [YDR190C]) or (COX7 [YMR256C] and MCM3 [YEL032W] and MCM2 [YBL023C]) or (SSL2 [YIL143C] and QCR10 [YHR001W-A] and RAD3 [YER171W]) or (DBP5 [YOR046C] and RAD3 [YER171W]) or (BRR2 [YER172C] and PRP28 [YDR243C]) or (COX6 [YHR051W] and COX9 [YDL067C] and COX12 [YLR038C]) or (COX1 [Q0045] and ATP2 [YJR121W]) or (LHS1 [YKL073W] and KAR2 [YJL034W]) or (COX7 [YMR256C] and MCM5 [YLR274W]) or (COX6 [YHR051W] and AFG2 [YLR397C] and COX12 [YLR038C]) or (MCM4 [YPR019W] and COX7 [YMR256C]) or YND1 [YER005W] or YCF1 [YDR135C] or DED1 [YOR204W] or ENA2 [YDR039C] or DBP3 [YGL078C] or PCA1 [YBR295W] or ENA1 [YDR040C] or CHL1 [YPL008W] or FUN30 [YAL019W] or DBP8 [YHR169W] or YRF1-3 [YGR296W] or DBP1 [YPL119C] or HAS1 [YMR290C] or YLR419W or STE6 [YKL209C] or YRF1-2 [YER190W] or YIL177C or HMI1 [YOL095C] or YLL066C or PRP22 [YER013W] or ROK1 [YGL171W] or STH1 [YIL126W] or SPB4 [YFL002C] or VMA1 [YDL185W] or SPF1 [YEL031W] or SKI2 [YLR398C] or YRF1-5 [YLR467W] or PMA1 [YGL008C] or PMA2 [YPL036W] or PRP43 [YGL120C] or SSB1 [YDL229W] or DRS1 [YLL008W] or CDC48 [YDL126C] or RAD26 [YJR035W] or YJL225C or YRF1-4 [YLR466W] or YPR204W or CCC2 [YDR270W] or DNA2 [YHR164C] or ECM32 [YER176W] or RAD54 [YGL163C] or YRF1-7 [YPL283C] or PMR1 [YGL167C] or HCA4 [YJL033W] or YBT1 [YLL048C] or RRM3 [YHR031C] or YPK9 [YOR291W] or YLL067C or PIF1 [YML061C] or TIF1 [YKR059W] or YRF1-6 [YNL339C] or YRF1-1 [YDR545W] or SLH1 [YGR271W] or TIF2 [YJL138C] or DBP10 [YDL031W] or SSB2 [YNL209W] or YEL077C or SUV3 [YPL029W] or COQ6 [YGR255C] or YML133C or YRF1-8 [YOR396W] or SGS1 [YMR190C] or SUB2 [YDL084W] or DBP6 [YNR038W] or RRP3 [YHR065C] or DBP2 [YNL112W] or HCS1 [YKL017C] or MRH4 [YGL064C] or MSS116 [YDR194C] or ECM16 [YMR128W]
   Evidence: PMID 16844075

30. UTP/UMP antiport
   2 H+ [cytoplasm] + UMP [mitochondrion] + UTP [cytoplasm] → 2 H+ [mitochondrion] + UMP [cytoplasm] + UTP [mitochondrion]
   Genes: (COX9 [YDL067C] and COX3 [Q0275] and COX12 [YLR038C] and COX13 [YGL191W] and COX2 [Q0250] and COX1 [Q0045] and COX4 [YGL187C]) or (QCR10 [YHR001W-A] and COX3 [Q0275] and COX2 [Q0250]) or (COX3 [Q0275] and COX12 [YLR038C] and COX2 [Q0250] and COX6 [YHR051W] and COX1 [Q0045]) or (COX9 [YDL067C] and COX3 [Q0275] and COX12 [YLR038C] and COX2 [Q0250] and COX8 [YLR395C]) or (COX9 [YDL067C] and COX3 [Q0275] and COX12 [YLR038C] and COX2 [Q0250] and COX7 [YMR256C]) or (COX5A [YNL052W] and COX9 [YDL067C] and COX3 [Q0275] and COX12 [YLR038C] and COX2 [Q0250]) or (DHH1 [YDL160C] and COX3 [Q0275]) or (SSL2 [YIL143C] and RAD3 [YER171W] and COX3 [Q0275] and COX7 [YMR256C]) or (MCM6 [YGL201C] and COX7 [YMR256C] and MCM2 [YBL023C]) or (MCM7 [YBR202W] and COX7 [YMR256C] and MCM2 [YBL023C]) or (DHR2 [YKL078W] and FAL1 [YDR021W]) or (RVB1 [YDR190C] and RVB2 [YPL235W] and SWR1 [YDR334W]) or (INO80 [YGL150C] and RVB1 [YDR190C]) or (COX7 [YMR256C] and MCM3 [YEL032W] and MCM2 [YBL023C]) or (SSL2 [YIL143C] and QCR10 [YHR001W-A] and RAD3 [YER171W]) or (DBP5 [YOR046C] and RAD3 [YER171W]) or (BRR2 [YER172C] and PRP28 [YDR243C]) or (COX6 [YHR051W] and COX9 [YDL067C] and COX12 [YLR038C]) or (COX1 [Q0045] and ATP2 [YJR121W]) or (LHS1 [YKL073W] and KAR2 [YJL034W]) or (COX7 [YMR256C] and MCM5 [YLR274W]) or (COX6 [YHR051W] and AFG2 [YLR397C] and COX12 [YLR038C]) or (MCM4 [YPR019W] and COX7 [YMR256C]) or YND1 [YER005W] or YCF1 [YDR135C] or DED1 [YOR204W] or ENA2 [YDR039C] or DBP3 [YGL078C] or PCA1 [YBR295W] or ENA1 [YDR040C] or CHL1 [YPL008W] or FUN30 [YAL019W] or DBP8 [YHR169W] or YRF1-3 [YGR296W] or DBP1 [YPL119C] or HAS1 [YMR290C] or YLR419W or STE6 [YKL209C] or YRF1-2 [YER190W] or YIL177C or HMI1 [YOL095C] or YLL066C or PRP22 [YER013W] or ROK1 [YGL171W] or STH1 [YIL126W] or SPB4 [YFL002C] or VMA1 [YDL185W] or SPF1 [YEL031W] or SKI2 [YLR398C] or YRF1-5 [YLR467W] or PMA1 [YGL008C] or PMA2 [YPL036W] or PRP43 [YGL120C] or SSB1 [YDL229W] or DRS1 [YLL008W] or CDC48 [YDL126C] or RAD26 [YJR035W] or YJL225C or YRF1-4 [YLR466W] or YPR204W or CCC2 [YDR270W] or DNA2 [YHR164C] or ECM32 [YER176W] or RAD54 [YGL163C] or YRF1-7 [YPL283C] or PMR1 [YGL167C] or HCA4 [YJL033W] or YBT1 [YLL048C] or RRM3 [YHR031C] or YPK9 [YOR291W] or YLL067C or PIF1 [YML061C] or TIF1 [YKR059W] or YRF1-6 [YNL339C] or YRF1-1 [YDR545W] or SLH1 [YGR271W] or TIF2 [YJL138C] or DBP10 [YDL031W] or SSB2 [YNL209W] or YEL077C or SUV3 [YPL029W] or COQ6 [YGR255C] or YML133C or YRF1-8 [YOR396W] or SGS1 [YMR190C] or SUB2 [YDL084W] or DBP6 [YNR038W] or RRP3 [YHR065C] or DBP2 [YNL112W] or HCS1 [YKL017C] or MRH4 [YGL064C] or MSS116 [YDR194C] or ECM16 [YMR128W]
   Evidence: PMID 16194150

Subsystem: Transport [c, m]